Organism: Escherichia coli
Category: Metabolite Pathway / Metabolic
Propagated by homology from SMP0290485

Summary:
The areCBA operon in Acinetobacter sp. strain ADP1 is activated in response to the presence of aromatic compounds, particularly benzyl acetate, which diffuses into the bacterial cell when its extracellular concentration reaches a threshold level. Upon entry into the cell, benzyl acetate serves as an inducer that triggers the transcriptional activation of the operon through the action of the regulatory protein AreR. AreR, a member of the NtrC/XylR family, binds to specific regulatory sequences located upstream of the promoter region of the areCBA operon, enhancing the RNA polymerase recruitment and initiation of transcription. The operon comprises three genes: areA, areB, and areC. The AreA protein, an esterase, catalyzes the hydrolysis of benzyl acetate, converting it into benzyl alcohol and acetic acid, thereby initiating the degradation process. Subsequently, the alcohol is converted into benzaldehyde by the action of AreB, an alcohol dehydrogenase, which facilitates the oxidation of benzyl alcohol to its corresponding aldehyde. Finally, AreC, a dehydrogenase, further processes benzaldehyde into salicylate, which integrates into the β-ketoadipate pathway for subsequent degradation, allowing the bacteria to utilize these aromatic compounds as carbon sources. This structured sequence of reactions, coupled with AreR's regulatory function, ensures efficient catabolism of benzyl alkanoates, allowing Acinetobacter sp. strain ADP1 to thrive in environments rich in these compounds. The coordinate induction of the areCBA operon through AreR exemplifies a finely tuned mechanism that responds dynamically to environmental cues, ultimately facilitating the bacterium's adaptability and metabolic versatility.

Pathway: Catabolism of benzyl esters into benzoates (areCBA operon) (SMP0646671)